Nucleotide metabolism - Nocardioides sp. QY071
KEGG pathway nocq01232
Organism: Nocardioides sp. QY071 (Prokaryotes > Bacteria > Actinomycetota > Nocardioides)
The steps and any description are KEGG's general ones. This genome's genes are matched to them by orthology.
Only part of this genome's gene assignments is listed here.
Class: Pathway map

Adenine ribonucleotide biosynthesis, IMP => ADP,ATP (module M00049, complete in this genome)
Step 1: IMP => N6-(1,2-Dicarboxyethyl)-AMP. Reaction R01135.
Step 2: N6-(1,2-Dicarboxyethyl)-AMP => AMP. N6-(1,2-Dicarboxyethyl)-AMP <=> Fumarate + AMP (R01083, EC 4.3.2.2). Catalysed by adenylosuccinate lyase: purB (QI633_22980).
Step 3: AMP <=> ADP. Reaction R00127 or R00333.
Step 4: ADP <=> ATP. ATP + NDP <=> ADP + Nucleoside triphosphate (R00331, EC 2.7.4.6). Catalysed by nucleoside-diphosphate kinase: ndk (QI633_07085).

Guanine ribonucleotide biosynthesis, IMP => GDP,GTP (module M00050, partly present)
Step 1: IMP => Xanthosine 5'-phosphate. Reaction R01130.
Step 2: Xanthosine 5'-phosphate => GMP. ATP + Xanthosine 5'-phosphate + Ammonia <=> AMP + Diphosphate + GMP (R01230, EC 6.3.5.2). Catalysed by GMP synthase (glutamine-hydrolysing): guaA (QI633_05265). Alternatively: ATP + Xanthosine 5'-phosphate + L-Glutamine + H2O <=> AMP + Diphosphate + GMP + L-Glutamate (R01231, EC 6.3.5.2). Catalysed by GMP synthase (glutamine-hydrolysing): guaA.
Step 3: GMP <=> GDP. ATP + GMP <=> ADP + GDP (R00332, EC 2.7.4.8). Catalysed by guanylate kinase: gmk (QI633_11765).
Step 4: GDP <=> GTP. ATP + GDP <=> ADP + GTP (R00330, EC 2.7.4.6). Catalysed by nucleoside-diphosphate kinase: ndk.

Deoxyribonucleotide biosynthesis, ADP/GDP/CDP/UDP => dATP/dGTP/dCTP/dUTP (module M00053, partly present)
Step 1: ADP => dADP. Reaction R02017.
Step 2: dADP <=> dATP. ATP + dADP <=> ADP + dATP (R01137, EC 2.7.4.6). Catalysed by nucleoside-diphosphate kinase: ndk.
Step 3: New starting compound: GDP => dGDP. Reaction R02019.
Step 4: dGDP <=> dGTP. ATP + dGDP <=> ADP + dGTP (R01857, EC 2.7.4.6). Catalysed by nucleoside-diphosphate kinase: ndk.
Step 5: New starting compound: CDP => dCDP. Reaction R02024.
Step 6: dCDP <=> dCTP. ATP + dCDP <=> ADP + dCTP (R02326, EC 2.7.4.6). Catalysed by nucleoside-diphosphate kinase: ndk.
Step 7: New starting compound: UDP <=> dUDP. Reaction R02018.
Step 8: dUDP <=> dUTP. ATP + dUDP <=> ADP + dUTP (R02331, EC 2.7.4.6). Catalysed by nucleoside-diphosphate kinase: ndk.

Pyrimidine deoxyribonucleotide biosynthesis, UDP => dTTP (module M00938, partly present)
Step 1: UDP <=> dUDP. Reaction R02018.
Step 2: dUDP <=> dUTP. Reaction R02331 (ndk), as in step 8 of module M00053.
Step 3: dUTP => dUMP. dUTP + H2O <=> dUMP + Diphosphate (R02100, EC 3.6.1.23). Catalysed by dUTP diphosphatase: dut (QI633_14920).
Step 4: dUMP => dTMP. Reaction R02101 or R06613.
Step 5: dTMP => dTDP. ATP + dTMP <=> ADP + dTDP (R02094, EC 2.7.4.9). Catalysed by dTMP kinase: tmk (QI633_01285).
Step 6: dTDP <=> dTTP. ATP + dTDP <=> ADP + dTTP (R02093, EC 2.7.4.6). Catalysed by nucleoside-diphosphate kinase: ndk.

Pyrimidine ribonucleotide biosynthesis, UMP => UDP/UTP,CDP/CTP (module M00052, partly present)
Step 1: UMP <=> UDP. ATP + UMP <=> ADP + UDP (R00158, EC 2.7.4.22). Catalysed by uridylate kinase: pyrH (QI633_08380).
Step 2: UDP <=> UTP. ATP + UDP <=> ADP + UTP (R00156, EC 2.7.4.6). Catalysed by nucleoside-diphosphate kinase: ndk.
Step 3: UTP => CTP. Reaction R00571 or R00573.
Step 4: CTP <=> CDP. ATP + CDP <=> ADP + CTP (R00570, EC 2.7.4.6). Catalysed by nucleoside-diphosphate kinase: ndk.

Further reactions
* Adenosine => Inosine. Adenosine + H2O <=> Inosine + Ammonia (R01560, EC 3.5.4.4). Catalysed by adenosine deaminase: QI633_06215; purine-nucleoside/S-methyl-5'-thioadenosine phosphorylase / adenosine deaminase: pgeF (QI633_15445).
* Inosine <=> Hypoxanthine. Inosine + Orthophosphate <=> Hypoxanthine + alpha-D-Ribose 1-phosphate (R01863, EC 2.4.2.1). Catalysed by purine-nucleoside/S-methyl-5'-thioadenosine phosphorylase / adenosine deaminase: pgeF.
* Hypoxanthine => Xanthine. Hypoxanthine + NAD+ + H2O <=> Xanthine + NADH + H+ (R01768, EC 1.17.1.4). Catalysed by xanthine dehydrogenase large subunit: xdhB (QI633_20620).
* Guanosine <=> Guanine. Guanosine + Orthophosphate <=> Guanine + alpha-D-Ribose 1-phosphate (R02147, EC 2.4.2.1). Catalysed by purine-nucleoside/S-methyl-5'-thioadenosine phosphorylase / adenosine deaminase: pgeF.
* Hypoxanthine => IMP. IMP + Diphosphate <=> Hypoxanthine + 5-Phospho-alpha-D-ribose 1-diphosphate (R01132, EC 2.4.2.8). Catalysed by hypoxanthine phosphoribosyltransferase: hpt (QI633_02160).
* Guanine => GMP. GMP + Diphosphate <=> Guanine + 5-Phospho-alpha-D-ribose 1-diphosphate (R01229, EC 2.4.2.8). Catalysed by hypoxanthine phosphoribosyltransferase: hpt.
* dGMP <=> dGDP. ATP + dGMP <=> ADP + dGDP (R02090, EC 2.7.4.8). Catalysed by guanylate kinase: gmk.
* Uracil => UMP. UMP + Diphosphate <=> Uracil + 5-Phospho-alpha-D-ribose 1-diphosphate (R00966, EC 2.4.2.9). Catalysed by uracil phosphoribosyltransferase: upp (QI633_01590); pyrimidine operon attenuation protein / uracil phosphoribosyltransferase: pyrR (QI633_11715).
* CMP <=> CDP. ATP + CMP <=> ADP + CDP (R00512, EC 2.7.4.25). Catalysed by CMP/dCMP kinase: cmk (QI633_14230).
* dUMP => dUDP. ATP + dUMP <=> ADP + dUDP (R02098, EC 2.7.4.9). Catalysed by dTMP kinase: tmk.
* Deoxyuridine => dUMP. ATP + Deoxyuridine <=> ADP + dUMP (R02099, EC 2.7.1.21). Catalysed by thymidine kinase: QI633_10215.
* dCMP <=> dCDP. ATP + dCMP <=> ADP + dCDP (R01665, EC 2.7.4.25). Catalysed by CMP/dCMP kinase: cmk.
* dCTP => dUTP. dCTP + H2O <=> dUTP + Ammonia (R02325, EC 3.5.4.13). Catalysed by dCTP deaminase: dcd (QI633_23500).
* Thymidine => dTMP. ATP + Thymidine <=> ADP + dTMP (R01567, EC 2.7.1.21). Catalysed by thymidine kinase: QI633_10215.
* dTTP => dTMP. dTTP + H2O <=> dTMP + Diphosphate (R11323, EC 3.6.1.-). Catalysed by nucleoside triphosphate pyrophosphatase: QI633_06605.
* Adenosine <=> AMP. ATP + Adenosine <=> ADP + AMP (R00185, EC 2.7.1.20). Catalysed by adenosine kinase: QI633_15905.
* Adenosine <=> Adenine. Adenosine + Orthophosphate <=> Adenine + alpha-D-Ribose 1-phosphate (R01561, EC 2.4.2.1). Catalysed by purine-nucleoside/S-methyl-5'-thioadenosine phosphorylase / adenosine deaminase: pgeF.
* Xanthine => Xanthosine 5'-phosphate. Xanthosine 5'-phosphate + Diphosphate <=> Xanthine + 5-Phospho-alpha-D-ribose 1-diphosphate (R02142, EC 2.4.2.8). Catalysed by hypoxanthine phosphoribosyltransferase: hpt.
* UTP => UMP. UTP + H2O <=> UMP + Diphosphate (R00662, EC 3.6.1.-). Catalysed by nucleoside triphosphate pyrophosphatase: QI633_06605.
* CTP => CMP. CTP + H2O <=> CMP + Diphosphate (R00515, EC 3.6.1.-). Catalysed by nucleoside triphosphate pyrophosphatase: QI633_06605.
* XTP => Xanthosine 5'-phosphate. XTP + H2O <=> Xanthosine 5'-phosphate + Diphosphate (R02720, EC 3.6.1.66). Catalysed by XTP/dITP diphosphohydrolase: rdgB (QI633_19485).
* dIDP <=> dITP. ATP + dIDP <=> ADP + dITP (R03530, EC 2.7.4.6). Catalysed by nucleoside-diphosphate kinase: ndk.
* dITP => 2'-Deoxyinosine 5'-phosphate. dITP + H2O <=> 2'-Deoxyinosine 5'-phosphate + Diphosphate (R03531, EC 3.6.1.66). Catalysed by XTP/dITP diphosphohydrolase: rdgB.
* IDP <=> ITP. ATP + IDP <=> ADP + ITP (R00722, EC 2.7.4.6). Catalysed by nucleoside-diphosphate kinase: ndk.
* Deoxyadenosine => Deoxyinosine. Deoxyadenosine + H2O <=> Deoxyinosine + Ammonia (R02556, EC 3.5.4.4). Catalysed by adenosine deaminase: QI633_06215.

Modules complete in this genome
* Adenine ribonucleotide biosynthesis, IMP => ADP,ATP (M00049)
